MGYG000318321.gff (ParkinsonLab/ChickenGIT_modeling): trehalose biosynthesis IV
Organism: an organism or community that the file does not name
3 reactions and 1 gene.

1. Maltose alpha-D-glucosylmutase (rxn01134_c0), EC 5.4.99.16
   Maltose <=> TRHL  (cytosol)
   Genes: MGYG000318321_1_218744_217188

2. Maltose alpha-D-glucosylmutase (rxn15225_c0), EC 5.4.99.16
   alpha-Maltose <=> TRHL  (cytosol)
   Genes: MGYG000318321_1_218744_217188

3. Maltose alpha-D-glucosylmutase (rxn15226_c0), EC 5.4.99.16
   beta-Maltose <=> TRHL  (cytosol)
   Genes: MGYG000318321_1_218744_217188